Biosynthesis of secondary metabolites - Sideroxyarcus emersonii (part 1 of 2)
KEGG pathway seme01110
Organism: Sideroxyarcus emersonii (Prokaryotes > Bacteria > Betaproteobacteria > Sideroxyarcus)
Projected from a reference pathway through KEGG orthologs, so not all of it need apply to this organism.
Class: Pathway map

## Valine/isoleucine biosynthesis, pyruvate => valine / 2-oxobutanoate => isoleucine (module M00019, complete in this genome)
(1) Pyruvate <=> (S)-2-Acetolactate. (S)-2-Acetolactate + CO2 <=> 2 Pyruvate (R00226, EC 2.2.1.6). Catalysed by acetolactate synthase I/II/III large subunit: MIZ01_0508, MIZ01_2142; acetolactate synthase I/III small subunit: MIZ01_2141.
(2) (S)-2-Acetolactate <=> 3-Hydroxy-3-methyl-2-oxobutanoic acid (R05071, EC 1.1.1.86). Catalysed by ketol-acid reductoisomerase: MIZ01_2140.
(3) 3-Hydroxy-3-methyl-2-oxobutanoic acid <=> (R)-2,3-Dihydroxy-3-methylbutanoate. (R)-2,3-Dihydroxy-3-methylbutanoate + NADP+ <=> 3-Hydroxy-3-methyl-2-oxobutanoic acid + NADPH + H+ (R04440, EC 1.1.1.86). Catalysed by ketol-acid reductoisomerase: MIZ01_2140.
- Alternative to steps 2-3: (S)-2-Acetolactate => (R)-2,3-Dihydroxy-3-methylbutanoate. (R)-2,3-Dihydroxy-3-methylbutanoate + NADP+ <=> (S)-2-Acetolactate + NADPH + H+ (R04439, EC 1.1.1.86). Catalysed by ketol-acid reductoisomerase: MIZ01_2140.
(4) (R)-2,3-Dihydroxy-3-methylbutanoate <=> 3-Methyl-2-oxobutanoic acid. (R)-2,3-Dihydroxy-3-methylbutanoate <=> 3-Methyl-2-oxobutanoic acid + H2O (R04441, EC 4.2.1.9). Catalysed by dihydroxy-acid dehydratase: MIZ01_2464.
(5) 3-Methyl-2-oxobutanoic acid <=> L-Valine. L-Valine + 2-Oxoglutarate <=> 3-Methyl-2-oxobutanoic acid + L-Glutamate (R01214, EC 2.6.1.42). Catalysed by branched-chain amino acid aminotransferase: MIZ01_1852.
(6) New starting compound: 2-Oxobutanoate <=> (S)-2-Aceto-2-hydroxybutanoate. Pyruvate + 2-Oxobutanoate <=> (S)-2-Aceto-2-hydroxybutanoate + CO2 (R08648, EC 2.2.1.6). Catalysed by acetolactate synthase I/II/III large subunit: MIZ01_0508, MIZ01_2142; acetolactate synthase I/III small subunit: MIZ01_2141.
(7) (S)-2-Aceto-2-hydroxybutanoate <=> (R)-3-Hydroxy-3-methyl-2-oxopentanoate (R05069, EC 1.1.1.86). Catalysed by ketol-acid reductoisomerase: MIZ01_2140.
(8) (R)-3-Hydroxy-3-methyl-2-oxopentanoate <=> (R)-2,3-Dihydroxy-3-methylpentanoate. (R)-2,3-Dihydroxy-3-methylpentanoate + NADP+ <=> (R)-3-Hydroxy-3-methyl-2-oxopentanoate + NADPH + H+ (R05068, EC 1.1.1.86). Catalysed by ketol-acid reductoisomerase: MIZ01_2140.
(9) (R)-2,3-Dihydroxy-3-methylpentanoate <=> (S)-3-Methyl-2-oxopentanoic acid. (R)-2,3-Dihydroxy-3-methylpentanoate <=> (S)-3-Methyl-2-oxopentanoic acid + H2O (R05070, EC 4.2.1.9). Catalysed by dihydroxy-acid dehydratase: MIZ01_2464.
(10) (S)-3-Methyl-2-oxopentanoic acid <=> L-Isoleucine. L-Isoleucine + 2-Oxoglutarate <=> (S)-3-Methyl-2-oxopentanoic acid + L-Glutamate (R02199, EC 2.6.1.42). Catalysed by branched-chain amino acid aminotransferase: MIZ01_1852.

## Heme biosynthesis, plants and bacteria, glutamate => heme (module M00121, complete in this genome)
(1) L-Glutamate <=> L-Glutamyl-tRNA(Glu). tRNA(Glu) + L-Glutamate + ATP <=> L-Glutamyl-tRNA(Glu) + Diphosphate + AMP (R05578, EC 6.1.1.17). Catalysed by glutamyl-tRNA synthetase: MIZ01_1386.
(2) L-Glutamyl-tRNA(Glu) <=> (S)-4-Amino-5-oxopentanoate. L-Glutamyl-tRNA(Glu) + NADPH + H+ <=> (S)-4-Amino-5-oxopentanoate + tRNA(Glu) + NADP+ (R04109, EC 1.2.1.70). Catalysed by glutamyl-tRNA reductase: MIZ01_0155.
(3) (S)-4-Amino-5-oxopentanoate <=> 5-Aminolevulinate. 5-Aminolevulinate <=> (S)-4-Amino-5-oxopentanoate (R02272, EC 5.4.3.8). Catalysed by glutamate-1-semialdehyde 2,1-aminomutase: MIZ01_0038.
(4) 5-Aminolevulinate <=> Porphobilinogen. 2 5-Aminolevulinate <=> Porphobilinogen + 2 H2O (R00036, EC 4.2.1.24). Catalysed by porphobilinogen synthase: MIZ01_0036.
(5) Porphobilinogen <=> Hydroxymethylbilane. 4 Porphobilinogen + H2O <=> Hydroxymethylbilane + 4 Ammonia (R00084, EC 2.5.1.61). Catalysed by hydroxymethylbilane synthase: MIZ01_0167.
(6) Hydroxymethylbilane <=> Uroporphyrinogen III. Hydroxymethylbilane <=> Uroporphyrinogen III + H2O (R03165, EC 4.2.1.75). Catalysed by uroporphyrinogen-III synthase: MIZ01_0168.
(7) Uroporphyrinogen III <=> Coproporphyrinogen III. Uroporphyrinogen III <=> Coproporphyrinogen III + 4 CO2 (R03197, EC 4.1.1.37). Catalysed by uroporphyrinogen decarboxylase: MIZ01_0095.
(8) Coproporphyrinogen III <=> Protoporphyrinogen IX. Coproporphyrinogen III + Oxygen <=> Protoporphyrinogen IX + 2 CO2 + 2 H2O (R03220, EC 1.3.3.3). Catalysed by coproporphyrinogen III oxidase: MIZ01_0197. Alternatively: Coproporphyrinogen III + 2 S-Adenosyl-L-methionine <=> Protoporphyrinogen IX + 2 CO2 + 2 L-Methionine + 2 5'-Deoxyadenosine (R06895, EC 1.3.98.3). Catalysed by oxygen-independent coproporphyrinogen III oxidase: MIZ01_0322.
(9) Protoporphyrinogen IX => Protoporphyrin. Protoporphyrinogen IX + 3 Acceptor <=> Protoporphyrin + 3 Reduced acceptor (R12605, EC 1.3.99.-). Catalysed by protoporphyrinogen IX oxidase: MIZ01_2555.
(10) Protoporphyrin <=> Heme. Protoporphyrin + Fe2+ <=> Heme + 2 H+ (R00310, EC 4.98.1.1). Catalysed by protoporphyrin/coproporphyrin ferrochelatase: MIZ01_0977.

## Histidine biosynthesis, PRPP => histidine (module M00026, complete in this genome)
(1) 5-Phospho-alpha-D-ribose 1-diphosphate <=> 1-(5-Phospho-D-ribosyl)-ATP. 1-(5-Phospho-D-ribosyl)-ATP + Diphosphate <=> ATP + 5-Phospho-alpha-D-ribose 1-diphosphate (R01071, EC 2.4.2.17). Catalysed by ATP phosphoribosyltransferase: MIZ01_0631; ATP phosphoribosyltransferase regulatory subunit: MIZ01_1228.
(2) 1-(5-Phospho-D-ribosyl)-ATP <=> Phosphoribosyl-AMP. 1-(5-Phospho-D-ribosyl)-ATP + H2O <=> Phosphoribosyl-AMP + Diphosphate (R04035, EC 3.6.1.31). Catalysed by phosphoribosyl-ATP pyrophosphohydrolase: MIZ01_0528.
(3) Phosphoribosyl-AMP <=> 5-(5-Phospho-D-ribosylaminoformimino)-1-(5-phosphoribosyl)-imidazole-4-carboxamide. Phosphoribosyl-AMP + H2O <=> 5-(5-Phospho-D-ribosylaminoformimino)-1-(5-phosphoribosyl)-imidazole-4-carboxamide (R04037, EC 3.5.4.19). Catalysed by phosphoribosyl-AMP cyclohydrolase: MIZ01_0527.
(4) 5-(5-Phospho-D-ribosylaminoformimino)-1-(5-phosphoribosyl)-imidazole-4-carboxamide <=> N-(5'-Phospho-D-1'-ribulosylformimino)-5-amino-1-(5''-phospho-D-ribosyl)-4-imidazolecarboxamide (R04640, EC 5.3.1.16). Catalysed by phosphoribosylformimino-5-aminoimidazole carboxamide ribotide isomerase: MIZ01_0525.
(5) N-(5'-Phospho-D-1'-ribulosylformimino)-5-amino-1-(5''-phospho-D-ribosyl)-4-imidazolecarboxamide <=> D-erythro-1-(Imidazol-4-yl)glycerol 3-phosphate. N-(5'-Phospho-D-1'-ribulosylformimino)-5-amino-1-(5''-phospho-D-ribosyl)-4-imidazolecarboxamide + L-Glutamine <=> D-erythro-1-(Imidazol-4-yl)glycerol 3-phosphate + 1-(5'-Phosphoribosyl)-5-amino-4-imidazolecarboxamide + L-Glutamate (R04558, EC 4.3.2.10). Catalysed by imidazole glycerol-phosphate synthase subunit HisF: MIZ01_0526; imidazole glycerol-phosphate synthase subunit HisH: MIZ01_0524.
(6) D-erythro-1-(Imidazol-4-yl)glycerol 3-phosphate <=> 3-(Imidazol-4-yl)-2-oxopropyl phosphate. D-erythro-1-(Imidazol-4-yl)glycerol 3-phosphate <=> 3-(Imidazol-4-yl)-2-oxopropyl phosphate + H2O (R03457, EC 4.2.1.19). Catalysed by imidazoleglycerol-phosphate dehydratase: MIZ01_0523.
(7) 3-(Imidazol-4-yl)-2-oxopropyl phosphate <=> L-Histidinol phosphate. L-Histidinol phosphate + 2-Oxoglutarate <=> 3-(Imidazol-4-yl)-2-oxopropyl phosphate + L-Glutamate (R03243, EC 2.6.1.9). Catalysed by histidinol-phosphate aminotransferase: MIZ01_0522, MIZ01_1815.
(8) L-Histidinol phosphate <=> L-Histidinol. Reaction R03013. No gene is listed for this step.
(9) L-Histidinol <=> L-Histidinal. L-Histidinol + NAD+ <=> L-Histidinal + NADH + H+ (R03012, EC 1.1.1.23). Catalysed by histidinol dehydrogenase: MIZ01_0632.
(10) L-Histidinal <=> L-Histidine. L-Histidinal + H2O + NAD+ <=> L-Histidine + NADH + H+ (R01163, EC 1.1.1.23). Catalysed by histidinol dehydrogenase: MIZ01_0632.

## Ubiquinone biosynthesis, prokaryotes, chorismate (+ polyprenyl-PP) => ubiquinol (module M00117, complete in this genome)
(1) Chorismate <=> 4-Hydroxybenzoate. 4-Hydroxybenzoate + Pyruvate <=> Chorismate (R01302, EC 4.1.3.40). Catalysed by chorismate lyase / 3-hydroxybenzoate synthase: MIZ01_0277.
(2) 4-Hydroxybenzoate + all-trans-Polyprenyl diphosphate <=> 4-Hydroxy-3-polyprenylbenzoate. all-trans-Polyprenyl diphosphate + 4-Hydroxybenzoate <=> 4-Hydroxy-3-polyprenylbenzoate + Diphosphate (R05000, EC 2.5.1.39). Catalysed by 4-hydroxybenzoate polyprenyltransferase: MIZ01_0214.
(3) 4-Hydroxy-3-polyprenylbenzoate <=> 2-Polyprenylphenol. 2-Polyprenylphenol + CO2 <=> 4-Hydroxy-3-polyprenylbenzoate (R04985, EC 4.1.1.98). Catalysed by 4-hydroxy-3-polyprenylbenzoate decarboxylase: MIZ01_0144; flavin prenyltransferase: MIZ01_0327.
(4) 2-Polyprenylphenol <=> 2-Polyprenyl-6-hydroxyphenol. 2-Polyprenylphenol + NADPH + H+ + Oxygen <=> 2-Polyprenyl-6-hydroxyphenol + NADP+ + H2O (R08768, EC 1.14.13.240). Catalysed by 2-polyprenylphenol 6-hydroxylase: MIZ01_0191.
(5) 2-Polyprenyl-6-hydroxyphenol <=> 2-Polyprenyl-6-methoxyphenol. 2-Polyprenyl-6-hydroxyphenol + S-Adenosyl-L-methionine <=> 2-Polyprenyl-6-methoxyphenol + S-Adenosyl-L-homocysteine (R08769, EC 2.1.1.222). Catalysed by 2-polyprenyl-6-hydroxyphenyl methylase / 3-demethylubiquinone-9 3-methyltransferase: MIZ01_1819.
(6) 2-Polyprenyl-6-methoxyphenol <=> 2-Methoxy-6-all-trans-polyprenyl-1,4-benzoquinol. 2-Polyprenyl-6-methoxyphenol + Oxygen <=> 2-Methoxy-6-all-trans-polyprenyl-1,4-benzoquinol + H2O (R12658, EC 1.14.13.-). Catalysed by 2-octaprenyl-6-methoxyphenol hydroxylase: MIZ01_0048.
(7) 2-Methoxy-6-all-trans-polyprenyl-1,4-benzoquinol <=> 5-Methoxy-2-methyl-3-(all-trans-polyprenyl)benzene-1,4-diol. S-Adenosyl-L-methionine + 2-Methoxy-6-all-trans-polyprenyl-1,4-benzoquinol <=> S-Adenosyl-L-homocysteine + 5-Methoxy-2-methyl-3-(all-trans-polyprenyl)benzene-1,4-diol (R09737, EC 2.1.1.201). Catalysed by demethylmenaquinone methyltransferase / 2-methoxy-6-polyprenyl-1,4-benzoquinol methylase: MIZ01_2706.
(8) 5-Methoxy-2-methyl-3-(all-trans-polyprenyl)benzene-1,4-diol <=> 3-Demethylubiquinol. 5-Methoxy-2-methyl-3-(all-trans-polyprenyl)benzene-1,4-diol + Reduced acceptor + Oxygen <=> 3-Demethylubiquinol + Acceptor + H2O (R12067, EC 1.14.99.60). Catalysed by 3-demethoxyubiquinol 3-hydroxylase: MIZ01_2204.
(9) 3-Demethylubiquinol <=> Ubiquinol. S-Adenosyl-L-methionine + 3-Demethylubiquinol <=> S-Adenosyl-L-homocysteine + Ubiquinol (R12657, EC 2.1.1.64). Catalysed by 2-polyprenyl-6-hydroxyphenyl methylase / 3-demethylubiquinone-9 3-methyltransferase: MIZ01_1819.

## Siroheme biosynthesis, glutamyl-tRNA => siroheme (module M00846, complete in this genome)
(1) L-Glutamyl-tRNA(Glu) <=> (S)-4-Amino-5-oxopentanoate. Reaction R04109 (MIZ01_0155), as in step 2 of module M00121.
(2) (S)-4-Amino-5-oxopentanoate <=> 5-Aminolevulinate. Reaction R02272 (MIZ01_0038), as in step 3 of module M00121.
(3) 5-Aminolevulinate <=> Porphobilinogen. Reaction R00036 (MIZ01_0036), as in step 4 of module M00121.
(4) Porphobilinogen <=> Hydroxymethylbilane. Reaction R00084 (MIZ01_0167), as in step 5 of module M00121.
(5) Hydroxymethylbilane <=> Uroporphyrinogen III. Reaction R03165 (MIZ01_0168), as in step 6 of module M00121.
(6) Uroporphyrinogen III <=> Precorrin 2. 2 S-Adenosyl-L-methionine + Uroporphyrinogen III <=> 2 S-Adenosyl-L-homocysteine + Precorrin 2 (R03194, EC 2.1.1.107). Catalysed by uroporphyrin-III C-methyltransferase / precorrin-2 dehydrogenase / sirohydrochlorin ferrochelatase: MIZ01_1462; uroporphyrin-III C-methyltransferase: MIZ01_0169.
(7) Precorrin 2 <=> Sirohydrochlorin. Precorrin 2 + NAD+ <=> Sirohydrochlorin + NADH + H+ (R03947, EC 1.3.1.76). Catalysed by uroporphyrin-III C-methyltransferase / precorrin-2 dehydrogenase / sirohydrochlorin ferrochelatase: MIZ01_1462.
(8) Sirohydrochlorin <=> Siroheme. Siroheme + 2 H+ <=> Fe2+ + Sirohydrochlorin (R02864, EC 4.99.1.4). Catalysed by uroporphyrin-III C-methyltransferase / precorrin-2 dehydrogenase / sirohydrochlorin ferrochelatase: MIZ01_1462.

## Shikimate pathway, phosphoenolpyruvate + erythrose-4P => chorismate (module M00022, complete in this genome)
(1) Phosphoenolpyruvate + D-Erythrose 4-phosphate <=> 2-Dehydro-3-deoxy-D-arabino-heptonate 7-phosphate. Phosphoenolpyruvate + D-Erythrose 4-phosphate + H2O <=> 2-Dehydro-3-deoxy-D-arabino-heptonate 7-phosphate + Orthophosphate (R01826, EC 2.5.1.54). Catalysed by 3-deoxy-7-phosphoheptulonate synthase: MIZ01_1814.
(2) 2-Dehydro-3-deoxy-D-arabino-heptonate 7-phosphate <=> 3-Dehydroquinate. 2-Dehydro-3-deoxy-D-arabino-heptonate 7-phosphate <=> 3-Dehydroquinate + Orthophosphate (R03083, EC 4.2.3.4). Catalysed by shikimate kinase / 3-dehydroquinate synthase: MIZ01_0091.
(3) 3-Dehydroquinate <=> 3-Dehydroshikimate. 3-Dehydroquinate <=> 3-Dehydroshikimate + H2O (R03084, EC 4.2.1.10). Catalysed by 3-dehydroquinate dehydratase II: MIZ01_2586.
(4) 3-Dehydroshikimate <=> Shikimate. Shikimate + NADP+ <=> 3-Dehydroshikimate + NADPH + H+ (R02413, EC 1.1.1.25). Catalysed by shikimate dehydrogenase: MIZ01_0384.
(5) Shikimate <=> Shikimate 3-phosphate. ATP + Shikimate <=> ADP + Shikimate 3-phosphate (R02412, EC 2.7.1.71). Catalysed by shikimate kinase / 3-dehydroquinate synthase: MIZ01_0091.
(6) Shikimate 3-phosphate <=> 5-O-(1-Carboxyvinyl)-3-phosphoshikimate. Phosphoenolpyruvate + Shikimate 3-phosphate <=> Orthophosphate + 5-O-(1-Carboxyvinyl)-3-phosphoshikimate (R03460, EC 2.5.1.19). Catalysed by 3-phosphoshikimate 1-carboxyvinyltransferase: MIZ01_1811.
(7) 5-O-(1-Carboxyvinyl)-3-phosphoshikimate <=> Chorismate. 5-O-(1-Carboxyvinyl)-3-phosphoshikimate <=> Chorismate + Orthophosphate (R01714, EC 4.2.3.5). Catalysed by chorismate synthase: MIZ01_0244.

## Tryptophan biosynthesis, chorismate => tryptophan (module M00023, complete in this genome)
(1) Chorismate <=> Anthranilate. Chorismate + Ammonia <=> Anthranilate + Pyruvate + H2O (R00985, EC 4.1.3.27). Catalysed by anthranilate synthase component I: MIZ01_0177; anthranilate synthase component II: MIZ01_0176. Alternatively: Chorismate + L-Glutamine <=> Anthranilate + Pyruvate + L-Glutamate (R00986, EC 4.1.3.27). Catalysed by anthranilate synthase component I: MIZ01_0177; anthranilate synthase component II: MIZ01_0176.
(2) Anthranilate <=> N-(5-Phospho-D-ribosyl)anthranilate. N-(5-Phospho-D-ribosyl)anthranilate + Diphosphate <=> Anthranilate + 5-Phospho-alpha-D-ribose 1-diphosphate (R01073, EC 2.4.2.18). Catalysed by anthranilate phosphoribosyltransferase: MIZ01_0175.
(3) N-(5-Phospho-D-ribosyl)anthranilate <=> 1-(2-Carboxyphenylamino)-1-deoxy-D-ribulose 5-phosphate (R03509, EC 5.3.1.24). Catalysed by phosphoribosylanthranilate isomerase: MIZ01_1871.
(4) 1-(2-Carboxyphenylamino)-1-deoxy-D-ribulose 5-phosphate <=> Indoleglycerol phosphate. 1-(2-Carboxyphenylamino)-1-deoxy-D-ribulose 5-phosphate <=> Indoleglycerol phosphate + CO2 + H2O (R03508, EC 4.1.1.48). Catalysed by indole-3-glycerol phosphate synthase: MIZ01_2232.
(5) Indoleglycerol phosphate <=> L-Tryptophan. L-Serine + Indoleglycerol phosphate <=> L-Tryptophan + D-Glyceraldehyde 3-phosphate + H2O (R02722, EC 4.2.1.20). Catalysed by tryptophan synthase alpha chain: MIZ01_1869; tryptophan synthase beta chain: MIZ01_1870.

## Threonine biosynthesis, aspartate => homoserine => threonine (module M00018, complete in this genome)
(1) L-Aspartate <=> 4-Phospho-L-aspartate. ATP + L-Aspartate <=> ADP + 4-Phospho-L-aspartate (R00480, EC 2.7.2.4). Catalysed by aspartate kinase: MIZ01_1304.
(2) 4-Phospho-L-aspartate <=> L-Aspartate 4-semialdehyde. L-Aspartate 4-semialdehyde + Orthophosphate + NADP+ <=> 4-Phospho-L-aspartate + NADPH + H+ (R02291, EC 1.2.1.11). Catalysed by aspartate-semialdehyde dehydrogenase: MIZ01_1875.
(3) L-Aspartate 4-semialdehyde <=> L-Homoserine. L-Homoserine + NAD+ <=> L-Aspartate 4-semialdehyde + NADH + H+ (R01773, EC 1.1.1.3). Catalysed by homoserine dehydrogenase: MIZ01_1971. Alternatively: L-Homoserine + NADP+ <=> L-Aspartate 4-semialdehyde + NADPH + H+ (R01775, EC 1.1.1.3). Catalysed by homoserine dehydrogenase: MIZ01_1971.
(4) L-Homoserine <=> O-Phospho-L-homoserine. ATP + L-Homoserine <=> ADP + O-Phospho-L-homoserine (R01771, EC 2.7.1.39). Catalysed by homoserine kinase type II: MIZ01_2572.
(5) O-Phospho-L-homoserine <=> L-Threonine. O-Phospho-L-homoserine + H2O <=> L-Threonine + Orthophosphate (R01466, EC 4.2.3.1). Catalysed by threonine synthase: MIZ01_1970.

## Leucine biosynthesis, 2-oxoisovalerate => 2-oxoisocaproate (module M00432, complete in this genome)
(1) 3-Methyl-2-oxobutanoic acid + Acetyl-CoA <=> alpha-Isopropylmalate. alpha-Isopropylmalate + CoA <=> Acetyl-CoA + 3-Methyl-2-oxobutanoic acid + H2O (R01213, EC 2.3.3.13). Catalysed by 2-isopropylmalate synthase: MIZ01_0673, MIZ01_1880.
(2) alpha-Isopropylmalate <=> (2R,3S)-3-Isopropylmalate. alpha-Isopropylmalate <=> 2-Isopropylmaleate + H2O (R03968, EC 4.2.1.33). Catalysed by 3-isopropylmalate/(R)-2-methylmalate dehydratase large subunit: MIZ01_1879; 3-isopropylmalate/(R)-2-methylmalate dehydratase small subunit: MIZ01_1877. Then: (2R,3S)-3-Isopropylmalate <=> 2-Isopropylmaleate + H2O (R04001, EC 4.2.1.33). Catalysed by 3-isopropylmalate/(R)-2-methylmalate dehydratase large subunit: MIZ01_1879; 3-isopropylmalate/(R)-2-methylmalate dehydratase small subunit: MIZ01_1877.
(3) (2R,3S)-3-Isopropylmalate => 4-Methyl-2-oxopentanoate. (2R,3S)-3-Isopropylmalate + NAD+ <=> (2S)-2-Isopropyl-3-oxosuccinate + NADH + H+ (R04426, EC 1.1.1.85). Catalysed by 3-isopropylmalate dehydrogenase: MIZ01_1876. Then: 4-Methyl-2-oxopentanoate + CO2 <=> (2S)-2-Isopropyl-3-oxosuccinate (R01652). Non-enzymatic.

## dTDP-L-Rha biosynthesis, Glc-1P => dTDP-L-Rha (module M00793, complete in this genome)
(1) D-Glucose 1-phosphate <=> dTDP-glucose. dTTP + D-Glucose 1-phosphate <=> Diphosphate + dTDP-glucose (R02328, EC 2.7.7.24). Catalysed by glucose-1-phosphate thymidylyltransferase: MIZ01_2648.
(2) dTDP-glucose <=> dTDP-4-oxo-6-deoxy-D-glucose. dTDP-glucose <=> dTDP-4-oxo-6-deoxy-D-glucose + H2O (R06513, EC 4.2.1.46). Catalysed by dTDP-glucose 4,6-dehydratase: MIZ01_0503, MIZ01_2646.
(3) dTDP-4-oxo-6-deoxy-D-glucose <=> dTDP-4-dehydro-beta-L-rhamnose (R06514, EC 5.1.3.13). Catalysed by dTDP-4-dehydrorhamnose 3,5-epimerase: MIZ01_2625, MIZ01_2649.
(4) dTDP-4-dehydro-beta-L-rhamnose <=> dTDP-L-rhamnose. dTDP-L-rhamnose + NADP+ <=> dTDP-4-dehydro-beta-L-rhamnose + NADPH + H+ (R02777, EC 1.1.1.133). Catalysed by dTDP-4-dehydrorhamnose reductase: MIZ01_0500, MIZ01_2650.

## Cysteine biosynthesis, serine => cysteine (module M00021, complete in this genome)
(1) L-Serine <=> O-Acetyl-L-serine. L-Serine + Acetyl-CoA <=> O-Acetyl-L-serine + CoA (R00586, EC 2.3.1.30). Catalysed by serine O-acetyltransferase: MIZ01_0761, MIZ01_2010.
(2) O-Acetyl-L-serine + Hydrogen sulfide <=> L-Cysteine. O-Acetyl-L-serine + Hydrogen sulfide <=> L-Cysteine + Acetate (R00897, EC 2.5.1.47). Catalysed by cysteine synthase: MIZ01_1788.

## Photorespiration (module M00532, partly present)
(1) D-Ribulose 1,5-bisphosphate <=> 2-Phosphoglycolate + 3-Phospho-D-glycerate. D-Ribulose 1,5-bisphosphate + Oxygen <=> 3-Phospho-D-glycerate + 2-Phosphoglycolate (R03140, EC 4.1.1.39). Catalysed by ribulose-bisphosphate carboxylase large chain: MIZ01_0020, MIZ01_0472; ribulose-bisphosphate carboxylase small chain: MIZ01_0473.
(2) 2-Phosphoglycolate <=> Glycolate. 2-Phosphoglycolate + H2O <=> Glycolate + Orthophosphate (R01334, EC 3.1.3.18). Catalysed by phosphoglycolate phosphatase: MIZ01_0178, MIZ01_0504, MIZ01_1538.
(3) Glycolate + Oxygen <=> Glyoxylate + Hydrogen peroxide (R00475, EC 1.1.3.15). Catalysed by glycolate dehydrogenase FAD-linked subunit: MIZ01_1948; glycolate dehydrogenase FAD-binding subunit: MIZ01_1947; glycolate dehydrogenase iron-sulfur subunit: MIZ01_1946.
(4) Hydrogen peroxide <=> Oxygen. 2 Hydrogen peroxide <=> Oxygen + 2 H2O (R00009, EC 1.11.1.6). Catalysed by catalase: MIZ01_1392.
(5) From the product of step 3: Glyoxylate + L-Glutamate <=> 2-Oxoglutarate + Glycine. Glycine + 2-Oxoglutarate <=> Glyoxylate + L-Glutamate (R00372, EC 2.6.1.44). Catalysed by alanine-glyoxylate transaminase / serine-glyoxylate transaminase / serine-pyruvate transaminase: MIZ01_1965.
- Alternative to step 5: Glyoxylate => Glycine. L-Alanine + Glyoxylate <=> Pyruvate + Glycine (R00369, EC 2.6.1.44). Catalysed by alanine-glyoxylate transaminase / serine-glyoxylate transaminase / serine-pyruvate transaminase: MIZ01_1965.
(6) Glycine <=> L-Serine. 5,10-Methylenetetrahydrofolate + Glycine + H2O <=> Tetrahydrofolate + L-Serine (R00945, EC 2.1.2.1). Catalysed by glycine hydroxymethyltransferase: MIZ01_0574.
(7) L-Serine + Glyoxylate <=> Hydroxypyruvate + Glycine (R00588, EC 2.6.1.45). Catalysed by alanine-glyoxylate transaminase / serine-glyoxylate transaminase / serine-pyruvate transaminase: MIZ01_1965.
(8) Hydroxypyruvate <=> D-Glycerate. D-Glycerate + NAD+ <=> Hydroxypyruvate + NADH + H+ (R01388, EC 1.1.1.29). Catalysed by glycerate dehydrogenase: MIZ01_1950.
(9) D-Glycerate <=> 3-Phospho-D-glycerate. Reaction R01514. No gene is listed for this step.
(10) From the product of step 7: Glycine <=> Ammonia. Glycine + Tetrahydrofolate + NAD+ <=> 5,10-Methylenetetrahydrofolate + Ammonia + CO2 + NADH + H+ (R01221, EC 1.4.1.27). Catalysed by glycine cleavage system P protein (glycine dehydrogenase): MIZ01_2595; dihydrolipoyl dehydrogenase: MIZ01_2234; glycine cleavage system T protein (aminomethyltransferase): MIZ01_2593; glycine cleavage system H protein: MIZ01_2594.

## Riboflavin biosynthesis, plants and bacteria, GTP => riboflavin/FMN/FAD (module M00125, partly present)
(1) GTP <=> 2,5-Diamino-6-(5-phospho-D-ribosylamino)pyrimidin-4(3H)-one. GTP + 4 H2O <=> Formate + 2,5-Diamino-6-(5-phospho-D-ribosylamino)pyrimidin-4(3H)-one + 2 Orthophosphate (R00425, EC 3.5.4.25). Catalysed by 3,4-dihydroxy 2-butanone 4-phosphate synthase / GTP cyclohydrolase II: MIZ01_0581.
(2) 2,5-Diamino-6-(5-phospho-D-ribosylamino)pyrimidin-4(3H)-one <=> 5-Amino-6-(5'-phosphoribosylamino)uracil. 2,5-Diamino-6-(5-phospho-D-ribosylamino)pyrimidin-4(3H)-one + H2O <=> 5-Amino-6-(5'-phosphoribosylamino)uracil + Ammonia (R03459, EC 3.5.4.26). Catalysed by diaminohydroxyphosphoribosylaminopyrimidine deaminase / 5-amino-6-(5-phosphoribosylamino)uracil reductase: MIZ01_0576.
(3) 5-Amino-6-(5'-phosphoribosylamino)uracil <=> 5-Amino-6-(5'-phospho-D-ribitylamino)uracil. 5-Amino-6-(5'-phospho-D-ribitylamino)uracil + NADP+ <=> 5-Amino-6-(5'-phosphoribosylamino)uracil + NADPH + H+ (R03458, EC 1.1.1.193). Catalysed by diaminohydroxyphosphoribosylaminopyrimidine deaminase / 5-amino-6-(5-phosphoribosylamino)uracil reductase: MIZ01_0576.
(4) 5-Amino-6-(5'-phospho-D-ribitylamino)uracil <=> 5-Amino-6-(1-D-ribitylamino)uracil. Reaction R07280. No gene is listed for this step.
(5) New starting compound: D-Ribulose 5-phosphate <=> L-3,4-Dihydroxybutan-2-one 4-phosphate. D-Ribulose 5-phosphate <=> L-3,4-Dihydroxybutan-2-one 4-phosphate + Formate (R07281, EC 4.1.99.12). Catalysed by 3,4-dihydroxy 2-butanone 4-phosphate synthase / GTP cyclohydrolase II: MIZ01_0581.
(6) 5-Amino-6-(1-D-ribitylamino)uracil + L-3,4-Dihydroxybutan-2-one 4-phosphate <=> 6,7-Dimethyl-8-(D-ribityl)lumazine. 5-Amino-6-(1-D-ribitylamino)uracil + L-3,4-Dihydroxybutan-2-one 4-phosphate <=> 6,7-Dimethyl-8-(D-ribityl)lumazine + 2 H2O + Orthophosphate (R04457, EC 2.5.1.78). Catalysed by 6,7-dimethyl-8-ribityllumazine synthase: MIZ01_0582.
(7) 6,7-Dimethyl-8-(D-ribityl)lumazine <=> Riboflavin. 2 6,7-Dimethyl-8-(D-ribityl)lumazine <=> Riboflavin + 5-Amino-6-(1-D-ribitylamino)uracil (R00066, EC 2.5.1.9). Catalysed by riboflavin synthase: MIZ01_0577.
(8) Riboflavin <=> FMN. ATP + Riboflavin <=> ADP + FMN (R00549, EC 2.7.1.26). Catalysed by riboflavin kinase / FMN adenylyltransferase: MIZ01_1846.
(9) FMN <=> FAD. ATP + FMN <=> Diphosphate + FAD (R00161, EC 2.7.7.2). Catalysed by riboflavin kinase / FMN adenylyltransferase: MIZ01_1846.

## C5 isoprenoid biosynthesis, non-mevalonate pathway (module M00096, partly present)
(1) D-Glyceraldehyde 3-phosphate + Pyruvate <=> 1-Deoxy-D-xylulose 5-phosphate. Pyruvate + D-Glyceraldehyde 3-phosphate <=> 1-Deoxy-D-xylulose 5-phosphate + CO2 (R05636, EC 2.2.1.7). Catalysed by 1-deoxy-D-xylulose-5-phosphate synthase: MIZ01_0641.
(2) 1-Deoxy-D-xylulose 5-phosphate <=> 2-C-Methyl-D-erythritol 4-phosphate. 2-C-Methyl-D-erythritol 4-phosphate + NADP+ <=> 1-Deoxy-D-xylulose 5-phosphate + NADPH + H+ (R05688, EC 1.1.1.267). Catalysed by 1-deoxy-D-xylulose-5-phosphate reductoisomerase: MIZ01_1437.
(3) 2-C-Methyl-D-erythritol 4-phosphate <=> 4-(Cytidine 5'-diphospho)-2-C-methyl-D-erythritol. 2-C-Methyl-D-erythritol 4-phosphate + CTP <=> 4-(Cytidine 5'-diphospho)-2-C-methyl-D-erythritol + Diphosphate (R05633, EC 2.7.7.60). Catalysed by 2-C-methyl-D-erythritol 4-phosphate cytidylyltransferase: MIZ01_1984.
(4) 4-(Cytidine 5'-diphospho)-2-C-methyl-D-erythritol <=> 2-Phospho-4-(cytidine 5'-diphospho)-2-C-methyl-D-erythritol. 4-(Cytidine 5'-diphospho)-2-C-methyl-D-erythritol + ATP <=> 2-Phospho-4-(cytidine 5'-diphospho)-2-C-methyl-D-erythritol + ADP (R05634, EC 2.7.1.148). Catalysed by 4-diphosphocytidyl-2-C-methyl-D-erythritol kinase: MIZ01_2081.
(5) 2-Phospho-4-(cytidine 5'-diphospho)-2-C-methyl-D-erythritol <=> 2-C-Methyl-D-erythritol 2,4-cyclodiphosphate. 2-Phospho-4-(cytidine 5'-diphospho)-2-C-methyl-D-erythritol <=> 2-C-Methyl-D-erythritol 2,4-cyclodiphosphate + CMP (R05637, EC 4.6.1.12). Catalysed by 2-C-methyl-D-erythritol 2,4-cyclodiphosphate synthase: MIZ01_1983.
(6) 2-C-Methyl-D-erythritol 2,4-cyclodiphosphate <=> 1-Hydroxy-2-methyl-2-butenyl 4-diphosphate. 2-C-Methyl-D-erythritol 2,4-cyclodiphosphate + 2 Reduced ferredoxin <=> 1-Hydroxy-2-methyl-2-butenyl 4-diphosphate + H2O + 2 Oxidized ferredoxin (R08689, EC 1.17.7.1). Catalysed by (E)-4-hydroxy-3-methylbut-2-enyl-diphosphate synthase: MIZ01_1217. Alternatively: 1-Hydroxy-2-methyl-2-butenyl 4-diphosphate + H2O + Oxidized flavodoxin <=> 2-C-Methyl-D-erythritol 2,4-cyclodiphosphate + Reduced flavodoxin (R10859, EC 1.17.7.3). Catalysed by (E)-4-hydroxy-3-methylbut-2-enyl-diphosphate synthase: MIZ01_1217.
(7) 1-Hydroxy-2-methyl-2-butenyl 4-diphosphate <=> Isopentenyl diphosphate. 1-Hydroxy-2-methyl-2-butenyl 4-diphosphate + 2 Reduced ferredoxin + 2 H+ <=> Isopentenyl diphosphate + 2 Oxidized ferredoxin + H2O (R05884, EC 1.17.7.4). Catalysed by 4-hydroxy-3-methylbut-2-en-1-yl diphosphate reductase: MIZ01_1843.
(8) Isopentenyl diphosphate <=> Dimethylallyl diphosphate. Reaction R01123. No gene is listed for this step.

## Lysine biosynthesis, DAP aminotransferase pathway, aspartate => lysine (module M00527, partly present)
(1) L-Aspartate <=> 4-Phospho-L-aspartate. Reaction R00480 (MIZ01_1304), as in step 1 of module M00018.
(2) 4-Phospho-L-aspartate <=> L-Aspartate 4-semialdehyde. Reaction R02291 (MIZ01_1875), as in step 2 of module M00018.
(3) L-Aspartate 4-semialdehyde <=> (2S,4S)-4-Hydroxy-2,3,4,5-tetrahydrodipicolinate. L-Aspartate 4-semialdehyde + Pyruvate <=> (2S,4S)-4-Hydroxy-2,3,4,5-tetrahydrodipicolinate + H2O (R10147, EC 4.3.3.7). Catalysed by 4-hydroxy-tetrahydrodipicolinate synthase: MIZ01_2037.
(4) (2S,4S)-4-Hydroxy-2,3,4,5-tetrahydrodipicolinate <=> 2,3,4,5-Tetrahydrodipicolinate. 2,3,4,5-Tetrahydrodipicolinate + NAD+ + H2O <=> (2S,4S)-4-Hydroxy-2,3,4,5-tetrahydrodipicolinate + NADH + H+ (R04198, EC 1.17.1.8). Catalysed by 4-hydroxy-tetrahydrodipicolinate reductase: MIZ01_0982. Alternatively: 2,3,4,5-Tetrahydrodipicolinate + NADP+ + H2O <=> (2S,4S)-4-Hydroxy-2,3,4,5-tetrahydrodipicolinate + NADPH + H+ (R04199, EC 1.17.1.8). Catalysed by 4-hydroxy-tetrahydrodipicolinate reductase: MIZ01_0982.
(5) 2,3,4,5-Tetrahydrodipicolinate <=> LL-2,6-Diaminoheptanedioate. Reaction R07613. No gene is listed for this step.
(6) LL-2,6-Diaminoheptanedioate <=> meso-2,6-Diaminoheptanedioate (R02735, EC 5.1.1.7). Catalysed by diaminopimelate epimerase: MIZ01_0123.
(7) meso-2,6-Diaminoheptanedioate <=> L-Lysine. meso-2,6-Diaminoheptanedioate <=> L-Lysine + CO2 (R00451, EC 4.1.1.20). Catalysed by diaminopimelate decarboxylase: MIZ01_0377.

## Glyoxylate cycle (module M00012, partly present)
(1) Acetyl-CoA + Oxaloacetate <=> Citrate. Citrate + CoA <=> Acetyl-CoA + H2O + Oxaloacetate (R00351, EC 2.3.3.1, 2.3.3.5). Catalysed by citrate synthase: MIZ01_1609; 2-methylcitrate synthase: MIZ01_1766.
(2) Citrate <=> cis-Aconitate. Citrate <=> cis-Aconitate + H2O (R01325, EC 4.2.1.3). Catalysed by aconitate hydratase: MIZ01_1668.
(3) cis-Aconitate <=> Isocitrate. Isocitrate <=> cis-Aconitate + H2O (R01900, EC 4.2.1.3). Catalysed by aconitate hydratase: MIZ01_1668.
(4) Isocitrate <=> Glyoxylate. Reaction R00479. No gene is listed for this step.
(5) Acetyl-CoA + Glyoxylate <=> (S)-Malate. (S)-Malate + CoA <=> Acetyl-CoA + H2O + Glyoxylate (R00472, EC 2.3.3.9). Catalysed by malate synthase: MIZ01_1949.
(6) (S)-Malate <=> Oxaloacetate. (S)-Malate + NAD+ <=> Oxaloacetate + NADH + H+ (R00342, EC 1.1.1.37). Catalysed by malate dehydrogenase: MIZ01_1615.

## Ornithine-ammonia cycle (module M00978, partly present)
(1) Ammonia <=> L-Glutamine. ATP + L-Glutamate + Ammonia <=> ADP + Orthophosphate + L-Glutamine (R00253, EC 6.3.1.2). Catalysed by glutamine synthetase: MIZ01_2664.
(2) L-Glutamine <=> Carbamoyl phosphate. 2 ATP + L-Glutamine + HCO3- + H2O <=> 2 ADP + Orthophosphate + L-Glutamate + Carbamoyl phosphate (R00575, EC 6.3.5.5). Catalysed by carbamoyl-phosphate synthase large subunit: MIZ01_0987; carbamoyl-phosphate synthase small subunit: MIZ01_0986.
(3) Carbamoyl phosphate <=> L-Citrulline. Carbamoyl phosphate + L-Ornithine <=> Orthophosphate + L-Citrulline (R01398, EC 2.1.3.3). Catalysed by ornithine carbamoyltransferase: MIZ01_0956.
(4) L-Citrulline <=> N-(L-Arginino)succinate. ATP + L-Citrulline + L-Aspartate <=> AMP + Diphosphate + N-(L-Arginino)succinate (R01954, EC 6.3.4.5). Catalysed by argininosuccinate synthase: MIZ01_0954.
(5) N-(L-Arginino)succinate <=> L-Arginine. N-(L-Arginino)succinate <=> Fumarate + L-Arginine (R01086, EC 4.3.2.1). Catalysed by argininosuccinate lyase: MIZ01_0158.
(6) L-Arginine <=> CO2 + Ammonia. Reaction R13308. No gene is listed for this step.

## Pantothenate biosynthesis, valine/L-aspartate => pantothenate (module M00119, partly present)
(1) L-Valine <=> 3-Methyl-2-oxobutanoic acid. Reaction R01214 (MIZ01_1852), as in step 5 of module M00019.
(2) 3-Methyl-2-oxobutanoic acid <=> 2-Dehydropantoate. 5,10-Methylenetetrahydrofolate + 3-Methyl-2-oxobutanoic acid + H2O <=> Tetrahydrofolate + 2-Dehydropantoate (R01226, EC 2.1.2.11). Catalysed by 3-methyl-2-oxobutanoate hydroxymethyltransferase: MIZ01_0889.
(3) 2-Dehydropantoate <=> (R)-Pantoate. Reaction R02472. No gene is listed for this step.
(4) New starting compound: L-Aspartate <=> beta-Alanine. L-Aspartate <=> beta-Alanine + CO2 (R00489, EC 4.1.1.11). Catalysed by aspartate 1-decarboxylase: MIZ01_0891.
(5) (R)-Pantoate + beta-Alanine <=> Pantothenate. ATP + (R)-Pantoate + beta-Alanine <=> AMP + Diphosphate + Pantothenate (R02473, EC 6.3.2.1). Catalysed by pantoate--beta-alanine ligase: MIZ01_0890.

## Trehalose biosynthesis, D-glucose-1P => trehalose (module M00565, partly present)
(1) D-Glucose 1-phosphate <=> ADP-glucose. ATP + D-Glucose 1-phosphate <=> Diphosphate + ADP-glucose (R00948, EC 2.7.7.27). Catalysed by glucose-1-phosphate adenylyltransferase: MIZ01_1576.
(2) ADP-glucose <=> Amylose. ADP-glucose + Amylose <=> ADP + Amylose (R02421, EC 2.4.1.21). Catalysed by starch synthase: MIZ01_1577.
(3) Amylose <=> Starch (R02110, EC 2.4.1.18). Catalysed by 1,4-alpha-glucan branching enzyme: MIZ01_1579.
(4) Starch <=> Maltodextrin. Reaction R11261. No gene is listed for this step.
(5) Maltodextrin <=> 1-alpha-D-[(1->4)-alpha-D-Glucosyl](n-1)-alpha-D-glucopyranoside. Reaction R01824. No gene is listed for this step.
(6) 1-alpha-D-[(1->4)-alpha-D-Glucosyl](n-1)-alpha-D-glucopyranoside <=> alpha,alpha-Trehalose. Reaction R11256. No gene is listed for this step.

## C10-C20 isoprenoid biosynthesis, bacteria (module M00364, partly present)
(1) Dimethylallyl diphosphate + Isopentenyl diphosphate <=> Geranyl diphosphate. Dimethylallyl diphosphate + Isopentenyl diphosphate <=> Diphosphate + Geranyl diphosphate (R01658, EC 2.5.1.1). Catalysed by farnesyl diphosphate synthase: MIZ01_0640.
(2) Geranyl diphosphate + Isopentenyl diphosphate <=> trans,trans-Farnesyl diphosphate. Geranyl diphosphate + Isopentenyl diphosphate <=> Diphosphate + trans,trans-Farnesyl diphosphate (R02003, EC 2.5.1.10). Catalysed by farnesyl diphosphate synthase: MIZ01_0640.
(3) trans,trans-Farnesyl diphosphate + Isopentenyl diphosphate <=> Geranylgeranyl diphosphate. Reaction R02061. No gene is listed for this step.

## Further reactions
- 3-Oxo-OPC8-CoA <=> OPC6-CoA. OPC6-CoA + Acetyl-CoA <=> CoA + 3-Oxo-OPC8-CoA (R07891, EC 2.3.1.16). Catalysed by acetyl-CoA acyltransferase: MIZ01_1623.
- 3-Oxo-OPC6-CoA <=> OPC4-CoA. OPC4-CoA + Acetyl-CoA <=> CoA + 3-Oxo-OPC6-CoA (R07895, EC 2.3.1.16). Catalysed by acetyl-CoA acyltransferase: MIZ01_1623.
- 3-Oxo-OPC4-CoA <=> (+)-7-Isojasmonic acid CoA. (+)-7-Isojasmonic acid CoA + Acetyl-CoA <=> CoA + 3-Oxo-OPC4-CoA (R07899, EC 2.3.1.16). Catalysed by acetyl-CoA acyltransferase: MIZ01_1623.
- Geranylgeranyl diphosphate <=> Prephytoene diphosphate. 2 Geranylgeranyl diphosphate <=> Diphosphate + Prephytoene diphosphate (R02065, EC 2.5.1.32). Catalysed by 15-cis-phytoene synthase: MIZ01_1240.
- Prephytoene diphosphate <=> 15-cis-Phytoene. Prephytoene diphosphate <=> Diphosphate + 15-cis-Phytoene (R04218, EC 2.5.1.32). Catalysed by 15-cis-phytoene synthase: MIZ01_1240.
- Acetyl-CoA <=> Acetoacetyl-CoA. 2 Acetyl-CoA <=> CoA + Acetoacetyl-CoA (R00238, EC 2.3.1.16). Catalysed by acetyl-CoA acyltransferase: MIZ01_1623.
- trans-Anhydromevalonate 5-phosphate <=> Isopentenyl phosphate. trans-Anhydromevalonate 5-phosphate <=> Isopentenyl phosphate + CO2 (R12895, EC 4.1.1.126). Catalysed by flavin prenyltransferase: MIZ01_0327.
- 1,4-Dihydroxy-2-naphthoate + all-trans-Polyprenyl diphosphate <=> Demethylmenaquinol. all-trans-Polyprenyl diphosphate + 1,4-Dihydroxy-2-naphthoate <=> Demethylmenaquinol + Diphosphate + CO2 (R10757, EC 2.5.1.74). Catalysed by 1,4-dihydroxy-2-naphthoate polyprenyltransferase: MIZ01_0400.
